De Novo Triacylglycerol Biosynthesis TG(20:3(5Z,8Z,11Z)/22:2(13Z,16Z)/20:2(11Z,14Z)) (PW162163)

Organism: Bos taurus
Category: Metabolic
Propagated by homology from PW035832

Reactions among these elements
1. Dihydroxyacetone phosphate + NADH => Glycerol 3-phosphate + NAD; catalyst: Glycerol-3-phosphate dehydrogenase [NAD(+)], cytoplasmic (GPD1)
2. Meadoyl-CoA + Glycerol 3-phosphate => Coenzyme A + LysoPA(20:3(5Z,8Z,11Z)/0:0); catalyst: Glycerol-3-phosphate acyltransferase (GNPAT)
3. LysoPA(20:3(5Z,8Z,11Z)/0:0) + Docosadienoyl-CoA => Coenzyme A + PA(20:3(5Z,8Z,11Z)/22:2(13Z,16Z)); catalyst: 1-Acyl-sn-glycerol-3-phosphate acyltransferase (AGPAT1)
4. PA(20:3(5Z,8Z,11Z)/22:2(13Z,16Z)) + Water => DG(20:3(5Z,8Z,11Z)/22:2(13Z,16Z)/0:0) + Phosphate; catalyst: Phosphatidate phosphatase
5. DG(20:3(5Z,8Z,11Z)/22:2(13Z,16Z)/0:0) + Eicosadienoyl-CoA => TG(20:3(5Z,8Z,11Z)/22:2(13Z,16Z)/20:2(11Z,14Z)) + Coenzyme A; catalyst: Diacylglycerol O-acyltransferase

Proteins
Glycerol-3-phosphate dehydrogenase [NAD(+)], cytoplasmic (GPD1, Q5EA88)

Metabolites
Coenzyme A; DG(20:3(5Z,8Z,11Z)/22:2(13Z,16Z)/0:0); Dihydroxyacetone phosphate; Docosadienoyl-CoA; Eicosadienoyl-CoA; Glycerol 3-phosphate; Hydrogen Ion; LysoPA(20:3(5Z,8Z,11Z)/0:0); Meadoyl-CoA; NAD; NADH; PA(20:3(5Z,8Z,11Z)/22:2(13Z,16Z)); Phosphate; TG(20:3(5Z,8Z,11Z)/22:2(13Z,16Z)/20:2(11Z,14Z)); Water

Summary
A triglyceride (TG, triacylglycerol, TAG, or triacylglyceride) is an ester derived from glycerol and three fatty acids. Triglycerides are the main constituents of body fat in humans and other animals, as well as vegetable fat. They are also present in the blood to enable the bidirectional transference of adipose fat and blood glucose from the liver, and are a major component of human skin oils. (Wikipedia) De novo biosynthesis of triglycerides is also known as the phosphatidic acid pathway, and it is mainly associated with the liver and adipose tissue. All membrane-localized enzymes are coloured dark green in the image. First, dihydroxyacetone phosphate (or glycerone phosphate) from glycolysis is used by the cytosolic enzyme glycerol-3-phosphate dehydrogenase [NAD(+)] to synthesize sn-glycerol 3-phosphate. Second, the mitochondrial outer membrane enzyme glycerol-3-phosphate acyltransferase esterifies an acyl-group to the sn-1 position of sn-glycerol 3-phosphate to form 1-acyl-sn-glycerol 3-phosphate (lysophosphatidic acid or LPA). The next three steps are localized to the endoplasmic reticulum membrane. The enzyme 1-acyl-sn-glycerol-3-phosphate acyltransferase converts LPA into phosphatidic acid (1,2-diacyl-sn-glycerol 3-phosphate) by esterifying an acyl-group to the sn-2 position of the glycerol backbone. Next, magnesium-dependent phosphatidate phosphatase catalyzes the conversion of phosphatidic acid into diacylglycerol. Last, the enzyme diacylglycerol O-acyltransferase synthesizes triacylglycerol from diacylglycerol and a fatty acyl-CoA.